SRR9206349.asm1 (Gibbons-Lab/2021_microbiome_course_data): Nucleotide Metabolism
Organism: an organism or community that the file does not name
42 reactions and 18 genes.
The model file names no subsystems; reactions are grouped by the subsystem or pathway that their identifiers have in BiGG, VMH, KEGG or MetaCyc, so a group may be only a fragment of its pathway.

1. Adenylate kinase (Inorganic triphosphate) (ADK2), EC 2.7.4.3
   AMP + Inorganic triphosphate ⇌ ADP + Diphosphate  (cytosol)
   Genes: k141_110_6

2. Adenylate kinase (Inorganic triphosphate) (ADK2_1)
   AMP + Inorganic triphosphate ⇌ ADP + Diphosphate  (cytosol)
   Genes: k141_110_6

3. NCAIR synthetase and NCAIR mutase (AIRC4)
   5-amino-1-(5-phospho-D-ribosyl)imidazole + ATP + Bicarbonate → 5-amino-1-(5-phospho-D-ribosyl)imidazole-4-carboxylate + ADP + H+ + Phosphate  (cytosol)
   Genes: k141_44_35

4. Aspartate carbamoyltransferase (ASPCT_2)
   L-Aspartate + Carbamoyl phosphate → N-Carbamoyl-L-aspartate + H+ + Phosphate  (cytosol)
   Genes: k141_176_44

5. ATP pyridoxal 5'-phosphotransferase (ATPX5P)
   ATP + Pyridoxamine → ADP + Pyridoxamine 5'-phosphate + H+  (cytosol)
   Genes: k141_108_24

6. DTTP cytidine 5'-phosphotransferase (CDDTPP)
   Cytidine + DTTP ⇌ CMP + DTDP + H+  (cytosol)
   Genes: k141_80_59

7. CMP deaminase (CMPDAi), EC 3.5.4.12
   CMP + H2O + H+ → Ammonium + UMP  (cytosol)
   Genes: k141_154_31 or k141_51_108

8. CTP synthase  NH3 (CTPS1), EC 6.3.4.2
   ATP + Ammonium + UTP → ADP + CTP + 2 H+ + Phosphate  (cytosol)
   Genes: k141_185_62

9. Cytidine kinase (ATP) (CYTDK1_1)
   ATP + Cytidine → ADP + CMP + H+  (cytosol)
   Genes: k141_80_59

10. Cytidine kinase (GTP) (CYTDK2_1)
   Cytidine + GTP → CMP + GDP + H+  (cytosol)
   Genes: k141_80_59

11. Cytidylate kinase (dCMP,dGTP) (CYTK11_1)
   Cytidine + DGTP ⇌ CMP + DGDP + H+  (cytosol)
   Genes: k141_80_59

12. DATP cytidine 5'-phosphotransferase (DACTPP)
   Cytidine + DATP → CMP + DADP + H+  (cytosol)
   Genes: k141_80_59

13. DATP uridine 5'-phosphotransferase (DAUPP)
   DATP + Uridine → DADP + UMP + H+  (cytosol)
   Genes: k141_80_59

14. DCTP cytidine 5'-phosphotransferase (DCPP)
   Cytidine + DCTP → CMP + DCDP + H+  (cytosol)
   Genes: k141_80_59

15. DGTP uridine 5'-phosphotransferase (DGUPP)
   DGTP + Uridine → DGDP + UMP + H+  (cytosol)
   Genes: k141_80_59

16. Dihydoorotic acid dehydrogenase NAD (DHORD6)
   (S)-Dihydroorotate + NAD+ → H+ + NADH + Orotate  (cytosol)
   Genes: k141_64_5 and k141_64_6

17. Deoxyribokinase (DRBK_1)
   ATP + Deoxyribose → 2-Deoxy-D-ribose 5-phosphate + ADP + H+  (cytosol)
   Genes: k141_120_59

18. DTTP uridine 5'-phosphotransferase (DTUPP)
   DTTP + Uridine → DTDP + UMP + H+  (cytosol)
   Genes: k141_80_59

19. DUTP cytidine 5'-phosphotransferase (DUCYTP)
   Cytidine + DUTP → CMP + DUDP + H+  (cytosol)
   Genes: k141_80_59

20. DUTP diphosphatase (DUTPDP_1)
   DUTP + H2O → DUMP + Diphosphate + H+  (cytosol)
   Genes: k141_46_79

21. 5'-nucleotidase (dUMP) (NTD1_1)
   DUMP + H2O → Deoxyuridine + Phosphate  (cytosol)
   Genes: k141_44_12 or k141_69_89

22. Deoxyuridine kinase (ATP:Deoxyuridine) (DURIK1_1)
   ATP + Deoxyuridine → ADP + DUMP + H+  (cytosol)
   Genes: k141_69_89

23. Deoxyuridine phosphorylase (DURIPP_1)
   Deoxyuridine + Phosphate ⇌ 2-Deoxy-D-ribose 1-phosphate + Uracil  (cytosol)
   Genes: k141_70_37

24. Purine-nucleoside phosphorylase (Deoxyadenosine) (PUNP2_1)
   Deoxyadenosine + Phosphate ⇌ 2-Deoxy-D-ribose 1-phosphate + Adenine  (cytosol)
   Genes: k141_70_37

25. Purine-nucleoside phosphorylase (Deoxyguanosine) (PUNP4_1)
   Deoxyguanosine + Phosphate ⇌ 2-Deoxy-D-ribose 1-phosphate + Guanine  (cytosol)
   Genes: k141_70_37

26. Purine-nucleoside phosphorylase (Deoxyinosine) (PUNP6_1)
   Deoxyinosine + Phosphate ⇌ 2-Deoxy-D-ribose 1-phosphate + Hypoxanthine  (cytosol)
   Genes: k141_70_37

27. Purine-nucleoside phosphorylase (Inosine) (PUNP5_1)
   Inosine + Phosphate ⇌ Hypoxanthine + Alpha-D-Ribose 1-phosphate  (cytosol)
   Genes: k141_70_37

28. Purine-nucleoside phosphorylase (Adenosine) (PUNP1_1)
   Adenosine + Phosphate ⇌ Adenine + Alpha-D-Ribose 1-phosphate  (cytosol)
   Genes: k141_70_37

29. Purine-nucleoside phosphorylase (Xanthosine) (PUNP7_1)
   Phosphate + Xanthosine ⇌ Alpha-D-Ribose 1-phosphate + Xanthine  (cytosol)
   Genes: k141_70_37

30. Pyrimidine-nucleoside phosphorylase (cytosine) (PYNP1_1)
   Cytidine + Phosphate ⇌ Cytosine + Alpha-D-Ribose 1-phosphate  (cytosol)

31. DUTP uridine 5'-phosphotransferase (DUUPP)
   DUTP + Uridine → DUDP + UMP + H+  (cytosol)
   Genes: k141_80_59

32. Glutamyl-tRNA synthetase (GLUTRS_3)
   ATP + L-Glutamate + TRNA (Glu) → AMP + L-Glutamyl-tRNA(Glu) + Diphosphate  (cytosol)
   Genes: k141_58_8

33. 5-Methylcytosine aminohydrolase (MCSNAH), EC 3.5.4.1
   5-Methylcytosine + H2O + H+ → Ammonium + Thymine  (cytosol)
   Genes: k141_69_127

34. Purine-nucleoside phosphorylase (Guanosine) (PUNP3_1)
   Guanosine + Phosphate → Guanine + Alpha-D-Ribose 1-phosphate  (cytosol)
   Genes: k141_70_37

35. Thymidine kinase (ATP:thymidine) (TMDK1_1)
   ATP + Thymidine → ADP + DTMP + H+  (cytosol)
   Genes: k141_69_89

36. UTP cytidine 5'-phosphotransferase (UCPP)
   Cytidine + UTP → CMP + UDP + H+  (cytosol)
   Genes: k141_80_59

37. DCTP uridine 5'-phosphotransferase (UDCTPP)
   DCTP + Uridine → DCDP + UMP + H+  (cytosol)
   Genes: k141_80_59

38. UTP uridine 5'-phosphotransferase (UDUPP)
   Uridine + UTP → UDP + UMP + H+  (cytosol)
   Genes: k141_80_59

39. Uridine kinase (ATP:Uridine) (URIK1_1)
   ATP + Uridine → ADP + UMP + H+  (cytosol)
   Genes: k141_80_59

40. Uridine kinase (GTP:Uridine) (URIK2_1)
   GTP + Uridine → GDP + UMP + H+  (cytosol)
   Genes: k141_80_59

41. Uridine kinase (ITP:Uridine) (URIK3_1)
   ITP + Uridine → IDP + UMP + H+  (cytosol)
   Genes: k141_80_59

42. ITP cytidine 5'-phosphotransferase (UUPP)
   Cytidine + ITP → CMP + IDP + H+  (cytosol)
   Genes: k141_98_3

Genes: k141_110_6, k141_44_35, k141_176_44, k141_108_24, k141_80_59, k141_154_31, k141_51_108, k141_185_62, k141_64_5, k141_64_6, k141_120_59, k141_69_89, k141_70_37, k141_46_79, k141_58_8, k141_69_127, k141_44_12, k141_98_3